Pyruvate metabolism in Clostridioides difficile QCD 76w55
Subsystem of AGORA2 Clostridioides difficile QCD 76w55, a genome-scale metabolic model of Clostridioides difficile QCD 76w55, version 2.01. It holds 25 reactions and 44 genes.

reaction | equation | compartment | EC | gene rule | PMID
AACGLYDH: aldehyde dehydrogenase (aminoacetaldehyde, nad[c]) | Aminoacetaldehyde + Water + Nicotinamide adenine dinucleotide <=> Glycine + 2 proton + Nicotinamide adenine dinucleotide - reduced | cytosol | 1.2.1.3 | WP_009893523.1 or UAA_RS0213055 | -
ACKr: acetate kinase | Acetate + ATP <=> Acetyl phosphate + ADP | cytosol | 2.7.2.1 | KNZ77_RS05735 or UAA_RS0207510 | -
PTAr: phosphotransacetylase | Acetyl-CoA + hydrogenphosphate <=> Acetyl phosphate + Coenzyme A | cytosol | 2.3.1.8 | - | -
ACTNR: (R)-Acetoin racemase | (R)-Acetoin <=> (S)-Acetoin | cytosol | - | UAA_RS0217390 or WP_003430699.1 or UAA_RS0213550 or UAA_RS0214885 or rpe | -
ALCD19: alcohol dehydrogenase (glycerol) | D-Glyceraldehyde + proton + Nicotinamide adenine dinucleotide - reduced <=> Glycerol + Nicotinamide adenine dinucleotide | cytosol | 1.1.1.1 | WP_003440005.1 or WP_009888114.1 or UAA_RS0216855 or UAA_RS0203555 or UAA_RS0217370 or UAA_RS0213665 or UAA_RS0216655 or WP_009893327.1 | -
ALCDPPAL: alcohol dehydrogenase Propanal | proton + Nicotinamide adenine dinucleotide - reduced + Propanal <=> Nicotinamide adenine dinucleotide + 1-Propanol | cytosol | - | UAA_RS0203205 | -
LACL: S lactate acetaldehyde lyase formate forming | L-lactate => Acetaldehyde + Formate | cytosol | - | UAA_RS0209255 | -
ACALD: acetaldehyde dehydrogenase (acetylating) | Acetaldehyde + Coenzyme A + Nicotinamide adenine dinucleotide <=> Acetyl-CoA + proton + Nicotinamide adenine dinucleotide - reduced | cytosol | 1.2.1.10 | WP_009889875.1 or (UAA_RS0216655 or UAA_RS0203555 or UAA_RS21165 or UAA_RS0213665) | -
ACCOACL: Acetyl-CoA:carbon-dioxide ligase (ADP-forming) | Acetyl-CoA + Carboxybiotin-carboxyl-carrier protein => Holocarboxylase (biotin covalent bound to Lys residue of apoC) + Malonyl-CoA | cytosol | 6.4.1.2 | UAA_RS0211655 and UAA_RS0211660 | -
POR4: Pyruvate-flavodoxin oxidoreductase (EC 1.2.7.-) | Acetyl-CoA + Carbon dioxide + Reduced ferredoxin <=> Coenzyme A + Oxidized ferredoxin + proton + Pyruvate | cytosol | 1.2.7.1 | UAA_RS0215425 | -
2HEDCCL: 2-Hydroxyethylenedicarboxylate carboxy-lyase (pyruvate-forming) | Carbon dioxide + Pyruvate <=> enol-Oxaloacetate + proton | cytosol | - | WP_009893631.1 | -
HEDCHL: 2-Hydroxyethylenedicarboxylate hydro-lyase | enol-Oxaloacetate <=> Acetylenedicarboxylate + Water | cytosol | - | WP_009894008.1 | -
ACTLDCCL: acetylenedicarboxylate carboxy-lyase (pyruvate-forming) | Acetylenedicarboxylate + Water + proton <=> Carbon dioxide + Pyruvate | cytosol | - | WP_009894008.1 | -
LDH_D: D-Lactate Dehydrogenase | D-lactate + Nicotinamide adenine dinucleotide <=> proton + Nicotinamide adenine dinucleotide - reduced + Pyruvate | cytosol | 1.1.1.28 | UAA_RS0203690 or UAA_RS0203690 | -
PFL: pyruvate formate lyase | Coenzyme A + Pyruvate => Acetyl-CoA + Formate | cytosol | 2.3.1.54 | (UAA_RS0218510 or UAA_RS0205840 or UAA_RS0207190 or UAA_RS0202565) or (UAA_RS0205835 or UAA_RS0207195 or UAA_RS0218515 or UAA_RS0202575) | -
LCAR2: Lactaldehyde reductase (glycolaldehyde) | glycolaldehyde + proton + Nicotinamide adenine dinucleotide - reduced <=> 1,2-Ethanediol + Nicotinamide adenine dinucleotide | cytosol | - | WP_009891310.1 | -
L_LACD: L-Lactate dehydrogenase, irreversible | 2 Ferricytochrome c + L-lactate => 2 Ferrocytochrome C + 2 proton + Pyruvate | cytosol | - | UAA_RS0212830 or WP_009890325.1 | -
L_LACD2: L-Lactate dehydrogenase (ubiquinone) | L-lactate + Ubiquinone-8 => Pyruvate + Ubiquinol-8 | cytosol | 1.1.2.3 | WP_009890325.1 or UAA_RS0212830 | -
L_LACD3: L-Lactate dehydrogenase (menaquinone) | L-lactate + Menaquinone 8 => Menaquinol 8 + Pyruvate | cytosol | 1.1.2.3 | WP_009890325.1 or UAA_RS0212830 | -
ME2: Malic Enzyme (NADP) | L-malate + Nicotinamide adenine dinucleotide phosphate => Carbon dioxide + Nicotinamide adenine dinucleotide phosphate - reduced + Pyruvate | cytosol | 1.1.1.40 | UAA_RS0206710 | -
MGSA: Methylglyoxal Synthase | Dihydroxyacetone phosphate => methylglyoxal + hydrogenphosphate | cytosol | 4.2.3.3 | UAA_RS0207395 or KNZ77_RS05625 | -
LGTHL: Lactoylglutathione Lyase | Reduced glutathione + methylglyoxal => (R)-S-lactoylglutathionate(1-) | cytosol | 4.4.1.5 | UAA_RS0207300 or KNZ77_RS05530 | -
GLYOX: Hydroxyacylglutathione Hydrolase | Water + (R)-S-lactoylglutathionate(1-) => Reduced glutathione + proton + D-lactate | cytosol | 3.1.2.6 | UAA_RS0215770 | -
D_LACD: D-Lactate dehydrogenase irreversible | 2 Ferricytochrome c + D-lactate => 2 Ferrocytochrome C + 2 proton + Pyruvate | cytosol | 1.1.2.4, 1.1.2.5 | UAA_RS0203690 | -
LDH_D2: D-lactate dehydrogenase | D-lactate + Ubiquinone-8 => Pyruvate + Ubiquinol-8 | cytosol | 1.1.2.4 | UAA_RS0203690 | -

Genes: WP_009893631.1, WP_009893523.1, UAA_RS0213055, WP_009889875.1, UAA_RS0216655, UAA_RS0203555, UAA_RS21165, UAA_RS0213665, UAA_RS0211655, UAA_RS0211660, KNZ77_RS05735, UAA_RS0207510, WP_009894008.1, UAA_RS0217390, WP_003430699.1, UAA_RS0213550, UAA_RS0214885, rpe, WP_003440005.1, WP_009888114.1, UAA_RS0216855, UAA_RS0217370, WP_009893327.1, UAA_RS0203205, UAA_RS0203690, UAA_RS0215770, UAA_RS0209255, WP_009891310.1, UAA_RS0207300, KNZ77_RS05530, UAA_RS0212830, WP_009890325.1, UAA_RS0206710, UAA_RS0207395, KNZ77_RS05625, UAA_RS0218510, UAA_RS0205840, UAA_RS0207190, UAA_RS0202565, UAA_RS0205835, UAA_RS0207195, UAA_RS0218515, UAA_RS0202575, UAA_RS0215425